Organism: Saccharomyces cerevisiae S288C
Source: YMDB

Reactions of these enzymes among the pathway's metabolites:
1. PA(12:0/12:0) + Hydrogen Ion + Cytidine triphosphate => Pyrophosphate + CDP-DG(12:0/12:0); enzyme: Phosphatidate cytidylyltransferase (CDS1), Phosphatidate cytidylyltransferase, mitochondrial (TAM41)
2. CDP-DG(12:0/12:0) + Glycerol 3-phosphate => PGP(12:0/12:0) + Hydrogen Ion + Cytidine monophosphate; enzyme: CDP-diacylglycerol--glycerol-3-phosphate 3-phosphatidyltransferase (PGS1)
3. PGP(12:0/12:0) + Water => Phosphate + PG(12:0/12:0); enzyme: Phosphatidylglycerophosphatase GEP4, mitochondrial (GEP4)
4. PG(12:0/12:0) + CDP-DG(16:1(9Z)/22:1(9Z)) => Cytidine monophosphate + Hydrogen Ion + CL(12:0/12:0/16:1(9Z)/22:1(9Z)); enzyme: Cardiolipin synthase (CRD1)
5. CL(12:0/12:0/16:1(9Z)/22:1(9Z)) => 1-MLCL(0:0/12:0/12:0/16:1(9Z)); enzyme: Cld1p (N1P9W4)
6. 2-MLCL(12:0/12:0/16:1(9Z)/0:0) => CL(12:0/12:0/16:1(9Z)/22:1(9Z)); enzyme: Taz1p (N1NWI7)

Proteins:
Probable 1-acyl-sn-glycerol-3-phosphate acyltransferase (SLC1, YDL052C, P33333); Glycerol-3-phosphate O-acyltransferase 1 (GPT1, YBL011W, P32784); Glycerol-3-phosphate O-acyltransferase 2 (GPT2, YKR067W, P36148); Lysophospholipid acyltransferase (ALE1, YOR175C, Q08548); CDP-diacylglycerol--glycerol-3-phosphate 3-phosphatidyltransferase (PGS1, YCL004W, P25578); Phosphatidate cytidylyltransferase (CDS1, YBR029C, P38221); Cardiolipin synthase (CRD1, YDL142C, Q07560); Lipase 5 (TGL5, YOR081C, Q12043); Lipase 4 (TGL4, YKR089C, P36165); Phosphatidylglycerophosphatase GEP4, mitochondrial (GEP4, YHR100C, P38812); Taz1p (N1NWI7); Cld1p (N1P9W4); Mitochondrial distribution and morphology protein 35 (MDM35, YKL053C-A, O60200); Mitochondrial distribution and morphology protein 10 (MDM10, YAL010C, P18409); Maintenance of mitochondrial morphology protein 1 (MMM1, YLL006W, P41800); Mitochondrial distribution and morphology protein 34 (MDM34, YGL219C, P53083); Phosphatidate cytidylyltransferase, mitochondrial (TAM41, YGR046W, P53230); Protein UPS1, mitochondrial (UPS1, YLR193C, Q05776); Lysophosphatidic acid:oleoyl-CoA acyltransferase 1 (LOA1, YPR139C, Q06508); Mitochondrial distribution and morphology protein 12 (MDM12, YOL009C, Q92328)

Metabolites:
Coenzyme A; Glycerol 3-phosphate; Pyrophosphate; LPA(16:0/0:0); Cytidine triphosphate; Palmityl-CoA; Dihydroxyacetone phosphate; Cytidine monophosphate; NADPH; NADP; hexadec-2-enoyl-CoA; palmitoyl-CoA; hydron; water; phosphate; PA(16:0/16:1(9Z)); CL(12:0/12:0/16:1(9Z)/22:1(9Z)); 1-MLCL(0:0/12:0/12:0/16:1(9Z)); 2-MLCL(12:0/12:0/16:1(9Z)/0:0); CDP-DG(12:0/12:0); CDP-DG(16:1(9Z)/22:1(9Z)); PA(12:0/12:0); PG(12:0/12:0); Glycerone phosphate; PGP(12:0/12:0)

Pathway: Cardiolipin Biosynthesis CL(12:0/12:0/16:1(9Z)/22:1(9Z)) (PW005991)